One subsystem of 370_genome (pavan-kumar-s/community_modelling), a genome-scale metabolic model of an organism or community that the file does not name: 5 reactions and 1 gene.

- L-Serine -> Pyruvate + NH3 in the cytosol. L-serine ammonia-lyase (EC 4.3.1.17, 4.2.1.13), encoded by NODE_3_527812_528996. KEGG R00220, R00223; MetaNetX MNXR104339.
- L-Serine <-> H2O + Dehydroalanine in the cytosol. L-Serine hydro-lyase (deaminating) (EC 4.3.1.17, 4.2.1.13), encoded by NODE_3_527812_528996. KEGG R00590; MetaNetX MNXR104344.
- H2O + Dehydroalanine -> Pyruvate + NH3 in the cytosol. 2-Aminoacrylate aminohydrolase (EC 4.3.1.17, 4.2.1.13), encoded by NODE_3_527812_528996. KEGG R08698; MetaNetX MNXR94778.
- H2O + Glycine + 5-10-Methylenetetrahydrofolate <-> L-Serine + Tetrahydrofolate in the cytosol. 5,10-Methylenetetrahydrofolate:glycine hydroxymethyltransferase (EC 2.1.2.1), no gene assigned. KEGG R00945; MetaNetX MNXR100142.
- L-Serine + H4MPT -> H2O + Glycine + 5,10-Methylenetetrahydromethanopterin in the cytosol. 5,10-methylenetetrahydromethanopterin:glycine hydroxymethyltransferase (EC 2.1.2.1), no gene assigned. Closed in the default model.

Subsystem: glycine betaine degradation I